One subsystem of GCA_003697165.2 (dienerlab/2026_strain_course), a genome-scale metabolic model of an organism or community that the file does not name: 9 reactions and 11 genes.

1. 4-hydroxybenzaldehyde:NAD+ oxidoreductase, EC 1.2.1.28
   H2O + NAD + p-Hydroxybenzaldehyde ⇌ 2 H+ + NADH + 4-Hydroxybenzoate  (cytosol)
   Genes: CP033092_2_1142 or CP033092_2_2393 or CP033092_2_2416 or CP033092_2_3471

2. Benzaldehyde:NAD+ oxidoreductase, EC 1.2.1.29
   H2O + NAD + Benzaldehyde ⇌ 2 H+ + NADH + Benzoate  (cytosol)
   Genes: CP033092_2_1142 or CP033092_2_2327 or CP033092_2_2393 or CP033092_2_2416 or CP033092_2_3471

3. Phenylethylalcohol:NAD+ oxidoreductase, EC 1.1.1.1
   NAD + 2-phenylethanol ⇌ H+ + NADH + alpha-Tolualdehyde  (cytosol)
   Genes: CP033092_2_1006 or CP033092_2_115 or CP033092_2_1361 or CP033092_2_2361 or CP033092_2_2599 or CP033092_2_3437

4. 4-Hydroxyphenylethanol:NAD+ oxidoreductase, EC 1.1.1.1
   NAD + Tyrosol ⇌ H+ + NADH + 4-Hydroxyphenylacetaldehyde  (cytosol)
   Genes: CP033092_2_1006 or CP033092_2_115 or CP033092_2_1361 or CP033092_2_2361 or CP033092_2_2599 or CP033092_2_3437

5. p-Methylbenzaldehyde:NADP+ oxidoreductase, EC 1.2.1.28
   H2O + NADP + p-Tolualdehyde ⇌ 2 H+ + NADPH + Toluate  (cytosol)

6. Benzaldehyde dehydrogenase, EC 1.2.1.28
   H2O + NAD + p-Tolualdehyde ⇌ 2 H+ + NADH + Toluate  (cytosol)

7. rxn03934, EC 1.2.1.28
   H2O + NADP + o-Tolualdehyde ⇌ 2 H+ + NADPH + o-Toluate  (cytosol)

8. rxn03935, EC 1.2.1.28
   H2O + NADP + m-Tolualdehyde ⇌ 2 H+ + NADPH + m-toluate  (cytosol)

9. 3-hydroxybenzaldehyde:NAD+ oxidoreductase, EC 1.2.1.28
   H2O + NAD + 3-Hydroxybenzaldehyde ⇌ 2 H+ + NADH + 3-Hydroxybenzoate  (cytosol)
   Genes: CP033092_2_1142 or CP033092_2_2393 or CP033092_2_2416 or CP033092_2_3471

Genes: CP033092_2_1142, CP033092_2_2393, CP033092_2_2416, CP033092_2_3471, CP033092_2_2327, CP033092_2_1006, CP033092_2_115, CP033092_2_1361, CP033092_2_2361, CP033092_2_2599, CP033092_2_3437

Subsystem: 1,4-dimethylbenzene degradation to 4-methylbenzoate